AGORA2 Corynebacterium glucuronolyticum ATCC 51867: Nucleotide interconversion
Organism: Corynebacterium glucuronolyticum ATCC 51867
62 reactions and 33 genes.

1. Adenylate Kinase, EC 2.7.4.3
   AMP + ATP <=> 2 ADP  (cytosol)
   Genes: 548477.4.peg.1531

2. Adentylate Kinase (GTP), EC 2.7.4.10, 2.7.4.4
   AMP + GTP <=> ADP + GDP  (cytosol)
   Genes: 548477.4.peg.1531

3. Adenylate Cyclase, EC 4.6.1.1
   ATP => 3,5-cyclic AMP(1-) + Diphosphate  (cytosol)
   Genes: g.2213.peg.827 or g.2213.peg.827

4. ADPribose Diphosphatase, EC 3.6.1.13
   ADPribose + Water => AMP + 2 proton + alpha-D-Ribose 5-phosphate  (cytosol)
   Genes: g.2213.peg.2157

5. Adenylosuccinate Synthase, EC 6.3.4.4
   L-aspartate + GTP + IMP => N6-(1,2-Dicarboxyethyl)-AMP + GDP + 2 proton + hydrogenphosphate  (cytosol)
   Genes: 548477.4.peg.122

6. AMP nucleosidase, EC 3.2.2.4
   AMP + Water => Adenine + alpha-D-Ribose 5-phosphate  (cytosol)
   Genes: g.2213.peg.637

7. Purine-Nucleoside Phosphorylase (Adenosine), EC 2.4.2.1
   Adenosine + hydrogenphosphate <=> Adenine + alpha-D-Ribose 1-phosphate  (cytosol)
   Genes: g.2213.peg.1639

8. Purine-Nucleoside Phosphorylase (Xanthosine), EC 2.4.2.-, 2.4.2.1
   hydrogenphosphate + xanthosine <=> alpha-D-Ribose 1-phosphate + Xanthine  (cytosol)
   Genes: g.2213.peg.1639

9. 3, 5-Bisphosphate Nucleotidase, EC 3.1.3.7, 3.1.3.97
   Water + adenosine 3,5-bismonophosphate(4-) => AMP + hydrogenphosphate  (cytosol)

10. Cytidylate Kinase (CMP), EC 2.7.4.14, 2.7.4.25
   ATP + CMP <=> ADP + CDP  (cytosol)
   Genes: g.2213.peg.2012

11. adenylate kinase (CTP)
   AMP + CTP <=> ADP + CDP  (cytosol)
   Genes: 548477.4.peg.1531

12. Nucleoside-Diphosphate Kinase (ATP:CDP), EC 2.7.4.6
   ATP + CDP <=> ADP + CTP  (cytosol)
   Genes: g.2213.peg.2479

13. dCTP deaminase, EC 3.5.4.13
   CTP + Water + proton => Ammonium + UTP  (cytosol)
   Genes: g.2213.peg.2153

14. CTP Synthase (NH3), EC 6.3.4.2
   ATP + Ammonium + UTP => ADP + CTP + 2 proton + hydrogenphosphate  (cytosol)
   Genes: g.2213.peg.1800

15. ribonucleoside-triphosphate reductase (CTP), EC 1.17.4.2
   CTP + Reduced thioredoxin => dCTP + Water + Oxidized thioredoxin  (cytosol)
   Genes: g.2213.peg.2357

16. adenylate kinase (dCTP)
   AMP + dCTP <=> ADP + dCDP  (cytosol)
   Genes: 548477.4.peg.1531

17. Cytidylate Kinase (dCMP), EC 2.7.4.13, 2.7.4.14, 2.7.4.25
   ATP + dCMP <=> ADP + dCDP  (cytosol)
   Genes: g.2213.peg.2012

18. Nucleoside-Diphosphate Kinase (ATP:dCDP), EC 2.7.4.6
   ATP + dCDP <=> ADP + dCTP  (cytosol)
   Genes: g.2213.peg.2479

19. dCTP deaminase, EC 3.5.4.13
   dCTP + Water + proton => dUTP + Ammonium  (cytosol)
   Genes: g.2213.peg.2153

20. adenylate kinase (dUTP)
   AMP + dUTP <=> ADP + dUDP  (cytosol)
   Genes: 548477.4.peg.1531

21. Nucleoside-Diphosphate Kinase (ATP:dUDP), EC 2.7.4.6
   ATP + dUDP <=> ADP + dUTP  (cytosol)
   Genes: g.2213.peg.2479

22. ATP:dUMP Phosphotransferase, EC 3.2.1.18
   ATP + dUMP <=> ADP + dUDP  (cytosol)
   Genes: g.2213.peg.2133

23. Nucleoside-Diphosphate Kinase (ATP:UDP), EC 2.7.4.6
   ATP + UDP <=> ADP + UTP  (cytosol)
   Genes: 548477.4.peg.874

24. ribonucleoside-triphosphate reductase (UTP), EC 1.17.4.2
   Reduced thioredoxin + UTP => dUTP + Water + Oxidized thioredoxin  (cytosol)
   Genes: g.2213.peg.2357

25. Uridine triphosphate:AMP phosphotransferase, EC 2.7.4.10
   AMP + UTP <=> ADP + UDP  (cytosol)
   Genes: 548477.4.peg.1531

26. Ribonucleoside-Diphosphate Reductase (CDP), EC 1.17.4.1
   CDP + Reduced thioredoxin => dCDP + Water + Oxidized thioredoxin  (cytosol)
   Genes: g.2213.peg.1046 and g.2213.peg.1785 and g.2213.peg.1926

27. Deoxyguanylate Kinase (dGMP:ATP), EC 2.7.4.12, 2.7.4.13, 2.7.4.8
   ATP + dGMP <=> ADP + dGDP  (cytosol)
   Genes: g.2213.peg.2133 or g.2213.peg.2133

28. adenylate kinase (dGTP)
   AMP + dGTP <=> ADP + dGDP  (cytosol)
   Genes: 548477.4.peg.1531

29. Nucleoside-Diphosphate Kinase (ATP:dGDP), EC 2.7.4.6
   ATP + dGDP <=> ADP + dGTP  (cytosol)
   Genes: g.2213.peg.2479

30. Nucleoside triphosphate tripolyhydrolase, EC 3.1.5.1
   dGTP + Water => Deoxyguanosine + triphosphate(5-)  (cytosol)
   Genes: g.2213.peg.2220

31. adenylate kinase (Inorganic triphosphate), EC 2.7.4.3
   AMP + triphosphate(5-) <=> ADP + Diphosphate  (cytosol)
   Genes: g.2213.peg.240

32. Deoxyuridine Phosphorylase, EC 2.4.2.1, 2.4.2.2, 2.4.2.3, 2.4.2.4
   Deoxyuridine + hydrogenphosphate <=> 2-Deoxy-D-ribose 1-phosphate + uracil  (cytosol)
   Genes: g.2213.peg.1639

33. IMP Dehydrogenase, EC 1.1.1.205
   Water + IMP + Nicotinamide adenine dinucleotide => proton + Nicotinamide adenine dinucleotide - reduced + Xanthosine 5-phosphate  (cytosol)
   Genes: 548477.4.peg.1196 or 548477.4.peg.1474 or 548477.4.peg.1475

34. GMP Synthase, EC 6.3.5.2
   ATP + L-glutamine + Water + Xanthosine 5-phosphate => AMP + L-glutamate + GMP + 2 proton + Diphosphate  (cytosol)
   Genes: 548477.4.peg.1472

35. Guanylate Kinase (GMP:ATP), EC 2.7.4.8
   ATP + GMP <=> ADP + GDP  (cytosol)
   Genes: g.2213.peg.2133 or g.2213.peg.2133

36. guanylate kinase (GMPdATP), EC 2.7.4.8
   dATP + GMP <=> dADP + GDP  (cytosol)
   Genes: g.2213.peg.2133

37. adenylate kinase (dATP)
   AMP + dATP <=> ADP + dADP  (cytosol)
   Genes: 548477.4.peg.1531

38. Nucleoside-Diphosphate Kinase (ATP:dADP), EC 2.7.4.6
   ATP + dADP <=> ADP + dATP  (cytosol)
   Genes: g.2213.peg.2479

39. ATP:AMP Phosphotransferase Ec:2.7.4.11
   ATP + dAMP(2-) <=> ADP + dADP  (cytosol)
   Genes: g.2213.peg.240

40. 5-Nucleotidase (GMP), EC 3.1.3.5
   GMP + Water => Guanosine + hydrogenphosphate  (cytosol)
   Genes: g.2213.peg.970 or g.2213.peg.449

41. Guanosine ribohydrolase, EC 3.2.2.1
   Guanosine + Water => Guanine + D-ribose  (cytosol)
   Genes: g.2213.peg.1397 or g.2213.peg.673 or g.2213.peg.1946

42. 5-Nucleotidase (XMP), EC 3.1.3.5
   Water + Xanthosine 5-phosphate => hydrogenphosphate + xanthosine  (cytosol)
   Genes: g.2213.peg.970 or g.2213.peg.449

43. Xanthosine hydrolase, EC 3.2.2.8
   Water + xanthosine => D-ribose + Xanthine  (cytosol)
   Genes: g.2213.peg.1397 or g.2213.peg.673 or g.2213.peg.1946

44. Inosine hydrolase, EC 3.2.2.8
   Water + Inosine => Hypoxanthine + D-ribose  (cytosol)
   Genes: g.2213.peg.1946 or g.2213.peg.673 or g.2213.peg.1397

45. Nucleoside-Diphosphate Kinase (ATP:GDP), EC 2.7.4.6
   ATP + GDP <=> ADP + GTP  (cytosol)
   Genes: g.2213.peg.2479

46. 5-Nucleotidase (dAMP), EC 3.1.3.5, 3.1.3.89
   dAMP(2-) + Water => 2-deoxyadenosine + hydrogenphosphate  (cytosol)
   Genes: g.2213.peg.970 or g.2213.peg.449

47. 5-Nucleotidase (AMP), EC 3.1.3.5
   AMP + Water => Adenosine + hydrogenphosphate  (cytosol)
   Genes: g.2213.peg.449 or g.2213.peg.970

48. Adenosine Kinase, EC 2.7.1.20, 2.7.1.74
   Adenosine + ATP => ADP + AMP + proton  (cytosol)
   Genes: g.2213.peg.1726

49. 5-Nucleotidase (dGMP), EC 3.1.3.5, 3.1.3.89
   dGMP + Water => Deoxyguanosine + hydrogenphosphate  (cytosol)
   Genes: g.2213.peg.449 or g.2213.peg.970

50. Ribonucleoside-Diphosphate Reductase (ADP), EC 1.17.4.1
   ADP + Reduced thioredoxin => dADP + Water + Oxidized thioredoxin  (cytosol)
   Genes: g.2213.peg.1046 and g.2213.peg.1785 and g.2213.peg.1926

51. Ribonucleoside-Diphosphate Reductase (GDP), EC 1.17.4.1
   GDP + Reduced thioredoxin => dGDP + Water + Oxidized thioredoxin  (cytosol)
   Genes: g.2213.peg.1785 and g.2213.peg.1926 and g.2213.peg.1046

52. Ribonucleoside-Diphosphate Reductase (UDP), EC 1.17.4.1
   Reduced thioredoxin + UDP => dUDP + Water + Oxidized thioredoxin  (cytosol)
   Genes: g.2213.peg.1046 and g.2213.peg.1926 and g.2213.peg.1785

53. ribonucleoside-triphosphate reductase (ATP), EC 1.17.4.2
   ATP + Reduced thioredoxin => dATP + Water + Oxidized thioredoxin  (cytosol)
   Genes: g.2213.peg.2357

54. ribonucleoside-triphosphate reductase (GTP), EC 1.17.4.2
   GTP + Reduced thioredoxin => dGTP + Water + Oxidized thioredoxin  (cytosol)
   Genes: g.2213.peg.2357

55. Sulfate Adenylyltransferase, EC 2.7.7.4
   ATP + proton + sulfate => 5-adenylyl sulfate(2-) + Diphosphate  (cytosol)
   Genes: g.2213.peg.2269 or g.2213.peg.2428

56. Thymidylate Synthase, EC 2.1.1.45
   dUMP + 5,10-Methylenetetrahydrofolate => 7,8-Dihydrofolate + dTMP  (cytosol)
   Genes: g.2213.peg.1940

57. DTMP Kinase, EC 2.7.4.12, 2.7.4.13, 2.7.4.9
   ATP + dTMP => ADP + dTDP  (cytosol)
   Genes: g.2213.peg.292

58. adenylate kinase (dTTP)
   AMP + dTTP <=> ADP + dTDP  (cytosol)
   Genes: 548477.4.peg.1531

59. Nucleoside-Diphosphate Kinase (ATP:dTDP), EC 2.7.4.6
   ATP + dTDP <=> ADP + dTTP  (cytosol)
   Genes: g.2213.peg.2479

60. UMP Kinase, EC 2.7.4.14, 2.7.4.22, 2.7.4.4
   ATP + UMP <=> ADP + UDP  (cytosol)
   Genes: 548477.4.peg.1143

61. ITPcytidine 5-phosphotransferase, EC 2.7.4.14
   Cytidine + ITP(3-) => CMP + proton + IDP(3-)  (cytosol)
   Genes: g.2213.peg.2012

62. Nucleoside-Diphosphate Kinase (ATP:IDP), EC 2.7.4.6
   ATP + IDP(3-) <=> ADP + ITP(3-)  (cytosol)
   Genes: g.2213.peg.2479

Genes: 548477.4.peg.1531, g.2213.peg.240, g.2213.peg.827, g.2213.peg.1726, g.2213.peg.2157, 548477.4.peg.122, g.2213.peg.637, g.2213.peg.1800, g.2213.peg.2012, g.2213.peg.2153, g.2213.peg.2133, g.2213.peg.292, g.2213.peg.1639, 548477.4.peg.1472, g.2213.peg.1397, g.2213.peg.673, g.2213.peg.1946, 548477.4.peg.1196, 548477.4.peg.1474, 548477.4.peg.1475, g.2213.peg.2479, 548477.4.peg.874, g.2213.peg.970, g.2213.peg.449, g.2213.peg.2220, g.2213.peg.1046, g.2213.peg.1785, g.2213.peg.1926, g.2213.peg.2357, g.2213.peg.2269, g.2213.peg.2428, g.2213.peg.1940, 548477.4.peg.1143